One subsystem of 28188.12 (emmamglass/ProbioticsAndWomensHealth), a genome-scale metabolic model of Capnocytophaga canimorsus: 10 reactions and 12 genes.
The model file names no subsystems; reactions are grouped by the subsystem or pathway that their identifiers have in BiGG, VMH, KEGG or MetaCyc, so a group may be only a fragment of its pathway.
Gene identifiers with a prefix, such as ccm:Ccan_17320, appear to be sequence matches in KEGG and can belong to other species.

reaction | equation | compartment | EC | gene rule | PMID
(S)-2,3,4,5-tetrahydropyridine-2,6-dicarboxylate:NAD(P)+ oxidoreductase | tetrahydrodipicolinate + NAD <-> Dihydrodipicolinate + NADH + H+ | cytosol | 1.3.1.26 | ccm:Ccan_17320 | -
(S)-2,3,4,5-tetrahydropyridine-2,6-dicarboxylate:NAD(P)+ oxidoreductase | NADP + tetrahydrodipicolinate <-> NADPH + H+ + Dihydrodipicolinate | cytosol | 1.3.1.26 | ccm:Ccan_17320 | -
N-Succinyl-LL-2,6-diaminoheptanedioate amidohydrolase | N-Succinyl-L-2,6-diaminopimelate + H2O <-> LL-2,6-Diaminopimelate + Succinate | cytosol | 3.5.1.18 | sanc:SANR_1628 | -
DAPE | LL-2,6-Diaminopimelate <-> meso-2,6-Diaminopimelate | cytosol | 5.1.1.7 | ccm:Ccan_11750 | -
DAP-decarboxylase | meso-2,6-Diaminopimelate + H+ -> L-Lysine + CO2 | cytosol | 4.1.1.20 | ccm:Ccan_07070 | -
Udp-N-Acetylmuramoyl-L-Alanyl-D-Glutamate:(L)-Meso-2,6-Diaminoheptanedioate Gamma-Ligase (Adp-Forming) | ATP + meso-2,6-Diaminopimelate + UDP-N-acetylmuramoyl-L-alanyl-D-glutamate -> UDP-N-acetylmuramoyl-L-alanyl-D-gamma-glutamyl-meso-2-6-diaminopimelate + ADP + Phosphate + H+ | cytosol | 6.3.2.13 | capq:CGC52_05880 | -
UDP-N-acetylmuramoyl-L-alanyl-D-glutamyl-meso-2,6-diaminopimeloyl-D-alanyl-D-alanine synthetase | UDP-N-acetylmuramoyl-L-alanyl-D-gamma-glutamyl-meso-2-6-diaminopimelate + ATP + Ala-Ala <-> ADP + Phosphate + H+ + UDP-N-acetylmuramoyl-L-alanyl-D-glutamyl-6-carboxy-L-lysyl-D-alanyl- D-alanine | cytosol | 6.3.2.10, 6.3.2.15 | dsf:UWK_01734 or hmo:HM1_1592 or net:Neut_0907 or ccm:Ccan_02820 | -
N-Succinyl-L-2,6-Diaminoheptanedioate:2-Oxoglutarate Amino-Transferase | 2-Oxoglutarate + N-Succinyl-L-2,6-diaminopimelate <-> N-Succinyl-L-2-amino-6-oxopimelate + L-Glutamate | cytosol | 2.6.1.17 | ccm:Ccan_11390 | -
2-Aminoadipic Aminotransferase | L-2-Aminoadipate + 2-Oxoglutarate <-> 2-Oxoadipate + L-Glutamate | cytosol | 2.6.1.39 | clb:Clo1100_2190 | -
Succinyl-Coa:2,3,4,5-Tetrahydropyridine-2,6-Dicarboxylate N-Succinyltransferase | H2O + Succinyl-CoA + tetrahydrodipicolinate <-> N-Succinyl-L-2-amino-6-oxopimelate + CoA | cytosol | 2.3.1.117 | ccm:Ccan_22570 | -

Genes: ccm:Ccan_17320, sanc:SANR_1628, ccm:Ccan_11390, ccm:Ccan_07070, clb:Clo1100_2190, ccm:Ccan_11750, ccm:Ccan_22570, dsf:UWK_01734, hmo:HM1_1592, net:Neut_0907, ccm:Ccan_02820, capq:CGC52_05880

Subsystem: Lysine biosynthesis